m9-EX_glc_e:7.44Context_Model (extrevaro/e-merlin): Transport, Outer Membrane
Organism: Pseudomonas putida KT2440
56 reactions and 23 genes.
The model file names no subsystems; reactions are grouped by the subsystem or pathway that their identifiers have in BiGG, VMH, KEGG or MetaCyc, so a group may be only a fragment of its pathway.

1. Benzoate transport via diffusion (extracellular to periplasm) (BZtex)
   Benzoate [extracellular space] ⇌ Benzoate [periplasm]
   Genes: PP_3168

2. L Carnosine transport via diffusion  extracellular to periplasm (CARNtex)
   L-Carnosine [extracellular space] ⇌ L-Carnosine [periplasm]
   Genes: PP_0883

3. Cob(1)alamin transport via ton system (extermal) (CBL1tonex)
   Cob(I)alamin [extracellular space] + H+ [periplasm] → Cob(I)alamin [periplasm] + H+ [cytosol]
   Genes: PP_0525 and PP_5306 and PP_5307 and PP_5308

4. D lysine transport via diffusion  extracellular to periplasm (DLYStex)
   D-Lysine [extracellular space] ⇌ D-Lysine [periplasm]
   Genes: PP_1206

5. Dimethyl sulfone transport via diffusion  extracellular to periplasm (DMSO2tex)
   Dimethyl sulfone [extracellular space] ⇌ Dimethyl sulfone [periplasm]
   Genes: PP_0234

6. Gallate outer membrane porin transport (GAt1)
   Gallic acid [extracellular space] ⇌ Gallic acid [periplasm]
   Genes: PP_2517

7. L Glycinylglutamine transport via diffusion  extracellular to periplasm (GLYGLNtex)
   L glycinylglutamine [extracellular space] ⇌ L glycinylglutamine [periplasm]
   Genes: PP_0883

8. L Histidinylglycine transport via diffusion  extracellular to periplasm (GLYGLUtex)
   L glycinylglutamate [extracellular space] ⇌ L glycinylglutamate [periplasm]
   Genes: PP_0883

9. L Glycinylglycine transport via diffusion  extracellular to periplasm (GLYGLYtex)
   Glycylglycine C4H8N2O3 [extracellular space] ⇌ Glycylglycine C4H8N2O3 [periplasm]
   Genes: PP_0883

10. L Glycinylmethionine transport via diffusion  extracellular to periplasm (GLYMETtex)
   L Glycinylmethionine [extracellular space] ⇌ L Glycinylmethionine [periplasm]
   Genes: PP_0883

11. L GlyPhe transport via diffusion  extracellular to periplasm (GLYPHEtex)
   Glycylphenylalanine [extracellular space] ⇌ Glycylphenylalanine [periplasm]
   Genes: PP_0883

12. L Glycinylserine transport via diffusion  extracellular to periplasm (GLYSERtex)
   L glycinylserine [extracellular space] ⇌ L glycinylserine [periplasm]
   Genes: PP_0883

13. Guanine transport via diffusion (extracellular to periplasm) (GUAtex)
   Guanine [extracellular space] ⇌ Guanine [periplasm]
   Genes: PP_4291 or PP_4293

14. Hexadecanoate transport via facilitated irreversible diffusion (extracellular to periplasm) (HDCAtexi)
   Hexadecanoate (n-C16:0) [extracellular space] → Hexadecanoate (n-C16:0) [periplasm]
   Genes: PP_1689

15. Hexadecenoate transport via facilitated irreversible diffusion (extracellular to periplasm) (HDCEAtexi)
   Hexadecenoate (n-C16:1) [extracellular space] → Hexadecenoate (n-C16:1) [periplasm]
   Genes: PP_1689

16. L Histidinylglycine transport via diffusion  extracellular to periplasm (HISGLYtex)
   L histidinylglycine [extracellular space] ⇌ L histidinylglycine [periplasm]
   Genes: PP_0883

17. L Histidinylhistidine transport via diffusion  extracellular to periplasm (HISHIStex)
   L histidinylhistidine [extracellular space] ⇌ L histidinylhistidine [periplasm]
   Genes: PP_0883

18. Heptanoate transport via diffusion  extracellular to periplasm (HPAtexi)
   Heptanoate [extracellular space] → Heptanoate [periplasm]
   Genes: PP_1689

19. Inosine transport via diffusion (extracellular to periplasm) (INStex)
   Inosine [extracellular space] ⇌ Inosine [periplasm]
   Genes: PP_4291 or PP_4293

20. Leucylleucine transport via diffusion  extracellular to periplasm (LEULEUtex)
   Leucylleucine [extracellular space] ⇌ Leucylleucine [periplasm]
   Genes: PP_0883

21. Linoleic acid  n C182  transport periplasm (LNLCtexi)
   Linoleic acid (all cis C18:2) n-6 [extracellular space] → Linoleic acid (all cis C18:2) n-6 [periplasm]
   Genes: PP_1689

22. Nonanoate transport via diffusion  extracellular to periplasm (NONAtexi)
   Nonanoate C9H17O2 [extracellular space] → Nonanoate C9H17O2 [periplasm]
   Genes: PP_1689

23. Octadecanoate transport via facilitated irreversible diffusion (extracellular to periplasm) (OCDCAtexi)
   Octadecanoate (n-C18:0) [extracellular space] → Octadecanoate (n-C18:0) [periplasm]
   Genes: PP_1689

24. Octadecenoate (n-C18:1) transport via facilitated irreversible diffusion (extracellular to periplasm) (OCDCEAtexi)
   Octadecenoate (n-C18:1) [extracellular space] → Octadecenoate (n-C18:1) [periplasm]
   Genes: PP_1689

25. Pentasulfonate transport via diffusion  extracellular to periplasm (PENTSOtex)
   Pentanesulfonate [extracellular space] ⇌ Pentanesulfonate [periplasm]
   Genes: PP_0234

26. 1  Phenyldecanoic acid transport via diffusion  extracellular to periplasm (PHEDCAtexi)
   10 Phenyldecanoic acid [extracellular space] → 10 Phenyldecanoic acid [periplasm]
   Genes: PP_1689

27. 7 Phenylheptanoic acid transport via diffusion  extracellular to periplasm (PHEHPAtexi)
   7 Phenylheptanoic acid [extracellular space] → 7 Phenylheptanoic acid [periplasm]
   Genes: PP_1689

28. 6 Phenylhexanoic transport via diffusion  extracellular to periplasm (PHEHXAtexi)
   6 Phenylhexanoic acid [extracellular space] → 6 Phenylhexanoic acid [periplasm]
   Genes: PP_1689

29. 9 Phenylnonanoic acid transport via diffusion  extracellular to periplasm (PHENONAtexi)
   9 Phenylnonanoic acid [extracellular space] → 9 Phenylnonanoic acid [periplasm]
   Genes: PP_1689

30. 8 Phenyloctanoic acid transport via diffusion  extracellular to periplasm (PHEOCTAtexi)
   8 Phenyloctanoic acid [extracellular space] → 8 Phenyloctanoic acid [periplasm]
   Genes: PP_1689

31. 5 Phenylvaleric acid transport via diffusion  extracellular to periplasm (PHEPTtexi)
   5 phenylvaleric acid [extracellular space] → 5 phenylvaleric acid [periplasm]
   Genes: PP_1689

32. Diphosphate transporter  periplasm (PPItex_1)
   Diphosphate [extracellular space] ⇌ Diphosphate [periplasm]
   Genes: PP_0037

33. 6E  Octadec 6 enoic acid transport via facilitated irreversible diffusion  extracellular to periplasm (PTSLAtexi)
   Petroselaidic acid [extracellular space] → Petroselaidic acid [periplasm]
   Genes: PP_1689

34. Tetradecanoate transport via facilitated irreversible diffusion (extracellular to periplasm) (TTDCAtexi)
   Tetradecanoate (n-C14:0) [extracellular space] → Tetradecanoate (n-C14:0) [periplasm]
   Genes: PP_1689

35. Tetradecenoate transport via facilitated irreversible diffusion (extracellular to periplasm) (TTDCEAtexi)
   Tetradecenoate (n-C14:1) [extracellular space] → Tetradecenoate (n-C14:1) [periplasm]
   Genes: PP_1689

36. Tetracycline transport via TolC system (TTRCYCtpp)
   H+ [periplasm] + Tetracycline [periplasm] → H+ [cytosol] + Tetracycline [extracellular space]
   Genes: (PP_0958 and PP_0959 and PP_0960) or (PP_1384 and PP_1385 and PP_1386)

37. Uridine transport via diffusion (extracellular to periplasm) (URItex)
   Uridine [extracellular space] ⇌ Uridine [periplasm]
   Genes: PP_4291 or PP_4293

38. Vacenic acid  transport via  extracellular to periplasm (VACCtex)
   Vaccenic acid [extracellular space] → Vaccenic acid [periplasm]
   Genes: PP_1689

39. Vanillin transport via diffusion  extracellular to periplasm (VANLNtex)
   Vanillin [extracellular space] ⇌ Vanillin [periplasm]
   Genes: PP_3739

40. Vanillate transport via diffusion  extracellular to periplasm (VANLTtex)
   Vanillate [extracellular space] ⇌ Vanillate [periplasm]
   Genes: PP_1383 or PP_3739

41. 6 acetylthiohexanoic acid transport via diffusion  extracellular to periplasm (6ATHAtexi)
   6 acetylthiohexanoic acid [extracellular space] → 6 acetylthiohexanoic acid [periplasm]
   Genes: PP_1689

42. Nicotinic acid transport (6HNACtex)
   6-Hydroxynicotinate [extracellular space] ⇌ 6-Hydroxynicotinate [periplasm]
   Genes: PP_3939

43. Adenosine transport via diffusion (extracellular to periplasm) (ADNtex)
   Adenosine [extracellular space] ⇌ Adenosine [periplasm]
   Genes: PP_4291 or PP_4293

44. L Alaninylhistidine transport via diffusion  extracellular to periplasm (ALAHIStex)
   L alaninylhistidine [extracellular space] ⇌ L alaninylhistidine [periplasm]
   Genes: PP_0883

45. L Alaninylleucine transport via diffusion  extracellular to periplasm (ALALEUtex)
   L alaninylleucine [extracellular space] ⇌ L alaninylleucine [periplasm]
   Genes: PP_0883

46. L Alaninylthreonine transport via diffusion  extracellular to periplasm (ALATHRtex)
   L alaninylthreonine [extracellular space] ⇌ L alaninylthreonine [periplasm]
   Genes: PP_0883

47. L Alaninyltryptophan transport via diffusion  extracellular to periplasm (ALATRPtex)
   L alaninyltryptophan [extracellular space] ⇌ L alaninyltryptophan [periplasm]
   Genes: PP_0883

48. Beta alanyl L alanine transport via diffusion  extracellular to periplasm (BALAALAtex)
   Beta alanylL alanine [extracellular space] ⇌ Beta alanylL alanine [periplasm]
   Genes: PP_0883

49. Beta alanyl beta alanine transport via diffusion  extracellular to periplasm (BALABALAtex)
   Beta alanyl beta alanine [extracellular space] ⇌ Beta alanyl beta alanine [periplasm]
   Genes: PP_0883

50. Beta alanyl L glycine transport via diffusion  extracellular to periplasm (BALAGLYtex)
   Beta alanylL glycine [extracellular space] ⇌ Beta alanylL glycine [periplasm]
   Genes: PP_0883

51. L Histidinylglycine transport via diffusion  extracellular to periplasm (BALALEUtex)
   Beta alanylL leucine [extracellular space] ⇌ Beta alanylL leucine [periplasm]
   Genes: PP_0883

52. Beta Alaninamide transport via diffusion  extracellular to periplasm (BLAMDtex)
   Beta Alaninamide [extracellular space] ⇌ Beta Alaninamide [periplasm]
   Genes: PP_0883

53. Chloramphenicol transport via TolC system (CMtpp)
   Chloramphenicol [periplasm] + H+ [periplasm] → Chloramphenicol [extracellular space] + H+ [cytosol]
   Genes: (PP_0958 and PP_0959 and PP_0960) or (PP_1384 and PP_1385 and PP_1386)

54. Fatty acid (dodecanoate) transport via facilitated irreversible diffusion (extracellular to periplasm) (DDCAtexi)
   Dodecanoate (n-C12:0) [extracellular space] → Dodecanoate (n-C12:0) [periplasm]
   Genes: PP_1689

55. Protocatechuate outher membrane transport (3_4DHBZt2)
   3,4-Dihydroxybenzoate [extracellular space] ⇌ 3,4-Dihydroxybenzoate [periplasm]
   Genes: PP_1382

56. 4-Hydroxybenzoate transport (extracellular) (4HBZtex)
   4-Hydroxybenzoate [extracellular space] ⇌ 4-Hydroxybenzoate [periplasm]
   Genes: PP_1383